Path2Models BMID000000141769: Glycerolipid metabolism
Organism: Acetobacter pasteurianus IFO 3283-32
4 reactions and 5 genes.
The model assigns no subsystems; reactions are grouped by the KEGG pathway of their KEGG reaction, so a group may be only a fragment of its pathway. Arrows are two-way because the pipeline did not curate directions.

1. acyl-CoA:1-acyl-sn-glycerol-3-phosphate 2-O-acyltransferase, EC 2.3.1.51
   a 1,2-diacylglycerol-3-phosphate + CoA <=> 1-acyl-sn-glycerol 3-phosphate + acyl-CoA  (intracellular)
   Genes: APA32_07720 or APA32_10790
   KEGG R02241

2. acyl-CoA:sn-glycerol-3-phosphate 1-O-acyltransferase, EC 2.3.1.15
   CoA + 1-acyl-sn-glycerol 3-phosphate <=> acyl-CoA + sn-glycerol 3-phosphate(2-)  (intracellular)
   Genes: APA32_07590 or APA32_17010
   KEGG R00851

3. ATP:glycerol 3-phosphotransferase, EC 2.7.1.30
   H(+) + sn-glycerol 3-phosphate(2-) + ADP <=> ATP + alditol  (intracellular)
   Genes: APA32_12550
   KEGG R00847

4. sn-glycerol-3-phosphate phosphohydrolase, EC 3.1.3.21
   H2O + sn-glycerol 3-phosphate(2-) <=> alditol + phosphate  (intracellular)
   Genes: APA32_12550
   KEGG R00841

Genes: APA32_07720, APA32_10790, APA32_07590, APA32_17010, APA32_12550